AGORA2 Escherichia coli 99 0678: Reactions with no subsystem
Organism: Escherichia coli 99 0678
39 reactions and 21 genes.

1. ATP synthase (four protons for one ATP), periplasmatic (ATPS4pp)
   ADP [cytosol] + 4 H+ [periplasm] + phosphate [cytosol] → ATP [cytosol] + H2O [cytosol] + 3 H+ [cytosol]

2. cytochrome oxidase bd (ubiquinol-8: 2 protons), periplasmatic (CYTBDpp)
   2 H+ [cytosol] + 0.5 O2 [cytosol] + Ubiquinol-8 [cytosol] → H2O [cytosol] + 2 H+ [periplasm] + Ubiquinone-8 [cytosol]

3. formate dehydrogenase (quinone-8: 2 protons), periplasmatic (FDH2pp)
   Formate [cytosol] + 3 H+ [cytosol] + Ubiquinone-8 [cytosol] → CO2 [cytosol] + 2 H+ [periplasm] + Ubiquinol-8 [cytosol]

4. FMNH2-dependent monooxygenase (FDMO), EC 1.14.14.5
   Reduced FMN + Isethionic acid + O2 → FMN + glycolaldehyde + H2O + H+ + Sulfite  (cytosol)
   Genes: WP_000055981.1 or BD10_RS17500
   MetaNetX MNXR82815

5. FMNH2-dependent monooxygenase (methanesulfonate) (FDMO2), EC 1.14.14.34, 1.14.14.5, 1.14.14.
   Reduced FMN + methanesulfonate + O2 → formaldehyde + FMN + H2O + H+ + Sulfite  (cytosol)
   Genes: WP_000055981.1 or BD10_RS17500
   MetaNetX MNXR82816

6. FMNH2-dependent monooxygenase (ethanesulfonate) (FDMO3)
   ethanesulfonate + Reduced FMN + O2 → Acetaldehyde + FMN + H2O + H+ + Sulfite  (cytosol)
   Genes: WP_000055981.1 or BD10_RS17500
   MetaNetX MNXR82817

7. FMNH2-dependent monooxygenase (butanesulfonate) (FDMO4), EC 1.14.14.5
   butanesulfonate + Reduced FMN + O2 → Butanal + FMN + H2O + H+ + Sulfite  (cytosol)
   Genes: BD10_RS17500 or WP_000055981.1
   MetaNetX MNXR82818

8. FMN-dependent monooxygenase (hexanesulfonate) (FDMO5)
   Reduced FMN + hexanesulfonate + O2 → FMN + H2O + H+ + hexanal + Sulfite  (cytosol)
   Genes: WP_000055981.1 or BD10_RS17500
   MetaNetX MNXR94327

9. FMNH2-dependent monooxygenase (sulfoacetate) (FDMO6)
   Reduced FMN + O2 + sulfoacetate → FMN + glyoxylate + H2O + H+ + Sulfite  (cytosol)
   Genes: WP_000055981.1 or BD10_RS17500
   MetaNetX MNXR82820

10. Fe2 NAD oxidoreductase (FE2DH)
   2 Fe2+ + H+ + NAD+ ⇌ 2 Fe3+ + NADH  (cytosol)
   Genes: BD10_RS18125
   MetaNetX MNXR7459

11. bio1
   0.0030965 10-Formyltetrahydrofolate + 0.0030965 2-Demethylmenaquinone 8 + 0.0030965 5-Methyltetrahydrofolate + 0.0030965 acyl carrier protein + 0.025011 Peptidoglycan polymer (n subunits) + 0.0030965 Adenosylcobalamin + 0.42793 L-alanine + 0.0030965 S-Adenosyl-L-methionine + 0.2467 L-arginine + 0.20083 L-asparagine + 0.20083 L-aspartate + 40.1102 ATP + 0.0030965 calcium(2+) + 0.0030965 Chloride + 0.010648 cardiolipin (tetraoctadecanoyl, n-C18:0) + 0.010648 cardiolipin (14-methyl-hexadecanoyl, anteiso-C17) + 0.010648 cardiolipin (15-methyl-hexadecanoyl, iso-C17) + 0.0030965 CoA + 0.0030965 Co2+ + 0.025011 core oligosaccharide lipid A + 0.084104 CTP + 0.0030965 Cu2+ + 0.076147 L-cysteine + 0.015957 dATP + 0.016085 dCTP + 0.016085 dGTP + DNA replication + 0.02504 dTDP-L-rhamnose + 0.015957 dTTP + 0.0030965 FAD + 0.0030965 Fe2+ + 0.0030965 Fe3+ + 0.21909 L-glutamine + 0.21909 L-glutamate + 0.50987 Glycine + 0.0030965 Reduced glutathione + 0.13541 GTP + 35.5403 H2O + 0.079264 L-histidine + 0.2418 L-isoleucine + 0.0030965 potassium + 0.02504 KDO(2)-lipid IV(A) with laurate + 0.37539 L-leucine + 0.28544 L-lysine + 0.1278 L-methionine + 0.0030965 magnesium + 0.0030965 Mn2+ + 0.0030965 Menaquinone 8 + 0.0030965 NAD+ + 0.0030965 NADP+ + 0.010648 phosphatidylethanolamine (dioctadecanoyl, n-C18:0) + 0.010648 Phosphatidylethanolamine (14-methyl-hexadecanoyl, anteiso-C17) + 0.010648 Phosphatidylethanolamine (15-methyl-hexadecanoyl, iso-C17) + 0.010648 Phosphatidylglycerol (dioctadecanoyl, n-C18:0) + 0.010648 Phosphatidylglycerol (14-methyl-hexadecanoyl, anteiso-C17) + 0.010648 Phosphatidylglycerol (15-methyl-hexadecanoyl, iso-C17) + 0.15452 L-phenylalanine + 0.0030965 Protoheme + 0.18435 L-proline + Protein biosynthesis + 0.0030965 Putrescine + 0.0030965 Pyridoxal 5-phosphate + 0.0030965 Ubiquinone-8 + 0.0030965 Riboflavin + RNA transcription + 0.17946 L-serine + 0.0030965 Siroheme + 0.0030965 sulfate + 0.0030965 Spermidine + 0.0030965 5,6,7,8-Tetrahydrofolate + 0.0030965 Thiamine diphosphate + 0.21107 L-threonine + 0.047202 L-tryptophan + 0.12068 L-tyrosine + 0.025011 Undecaprenyl diphosphate + 0.090832 UTP + 0.35223 L-valine + 0.0030965 Zinc → 0.025011 Peptidoglycan polymer (n-1 subunits) + 40 ADP + 0.0030965 apoprotein + Produced biomass + 0.0030965 Cobinamide + 0.0030965 5,6-Dimethylbenzimidazole + 40 H+ + 39.9969 phosphate + 0.4846 Diphosphate  (cytosol)

12. flavin reductase (NAD) (FLVRx), EC 1.5.1.36, 1.5.1.41
   H+ + NADH + Riboflavin → NAD+ + Reduced riboflavin  (cytosol)
   Genes: BD10_RS19535
   MetaNetX MNXR82867

13. frdo (FRDO), EC 1.18.1.2
   Reduced ferredoxin + NADP+ → Oxidized ferredoxin + H+ + NADPH  (cytosol)
   Genes: WP_001287049.1 or BD10_RS01720 or WP_000796310.1

14. hydrogen:ferredoxin oxidoreductase (HYD4), EC 1.12.7.2
   Reduced ferredoxin → Oxidized ferredoxin + Hydrogen  (cytosol)

15. hydrogenase (ubiquinone-8: 2 protons), periplasmatic (HYD1pp)
   Hydrogen [cytosol] + 2 H+ [cytosol] + Ubiquinone-8 [cytosol] → 2 H+ [periplasm] + Ubiquinol-8 [cytosol]

16. Hydrogenase (menaquinone8: 2 protons), periplasmatic (HYD2pp)
   Hydrogen [cytosol] + 2 H+ [cytosol] + Menaquinone 8 [cytosol] → 2 H+ [periplasm] + Menaquinol 8 [cytosol]

17. Cytochrome oxidase, proton pump (Menaquinol), periplasmatic (CYOmqpp)
   4 H+ [cytosol] + Menaquinol 8 [cytosol] + 0.5 O2 [cytosol] → H2O [cytosol] + 4 H+ [periplasm] + Menaquinone 8 [cytosol]

18. NADH dehydrogenase (menaquinone-8 & 0 protons) (NADH10), EC 1.6.5.3
   H+ + Menaquinone 8 + NADH → Menaquinol 8 + NAD+  (cytosol)
   Genes: WP_001301763.1 or BD10_RS16035
   MetaNetX MNXR83428

19. cytochrome oxidase bd (menaquinol-8: 2 protons), periplasmatic (CYTBD2pp)
   2 H+ [cytosol] + Menaquinol 8 [cytosol] + 0.5 O2 [cytosol] → H2O [cytosol] + 2 H+ [periplasm] + Menaquinone 8 [cytosol]

20. Dimethyl sulfoxide reductase (Menaquinol 8) (DMSOR1), EC 1.8.5.3
   Dimethyl sulfoxide + Menaquinol 8 → Dimethyl sulfide + H2O + Menaquinone 8  (cytosol)
   Genes: (BD10_RS17695 or BD10_RS08115) and (BD10_RS17690 or BD10_RS08120) and (BD10_RS17685 or BD10_RS08125)
   MetaNetX MNXR26703

21. Dimethyl sulfoxide reductase (Menaquinol), periplasmatic (DMSORmqpp)
   Dimethyl sulfoxide [periplasm] + Menaquinol 8 [cytosol] → Dimethyl sulfide [periplasm] + H2O [periplasm] + Menaquinone 8 [cytosol]

22. Ammonia-forming cytochrome c nitrite reductase, periplasmic (Menaquinol), periplasmatic (NO2rPmqpp)
   2 H+ [periplasm] + 3 Menaquinol 8 [cytosol] + Nitrite [periplasm] → 2 H2O [periplasm] + 3 Menaquinone 8 [cytosol] + Ammonium [periplasm]

23. Nitrate reductase (Menaquinol-8), periplasmatic (NO3R2pp)
   2 H+ [cytosol] + Menaquinol 8 [cytosol] + Nitrate [cytosol] → H2O [cytosol] + 2 H+ [periplasm] + Menaquinone 8 [cytosol] + Nitrite [cytosol]

24. Cytochrome c nitrite reductase (NTRIR5), EC 1.7.2.2
   6 Ferricytochrome c + 2 H2O + Ammonium ⇌ 6 Ferrocytochrome C + 8 H+ + Nitrite  (cytosol)
   Genes: BD10_RS00725
   MetaNetX MNXR93873

25. Respiratory nitrate reductase, periplasmic (Menaquinol), periplasmatic (NO3rPmqpp)
   Menaquinol 8 [cytosol] + Nitrate [periplasm] → H2O [periplasm] + Menaquinone 8 [cytosol] + Nitrite [periplasm]

26. Ammonia-forming cytochrome c nitrite reductase, periplasmic (Ubiquinol), periplasmatic (NO2rPuqpp)
   2 H+ [periplasm] + Nitrite [periplasm] + 3 Ubiquinol-8 [cytosol] → 2 H2O [periplasm] + Ammonium [periplasm] + 3 Ubiquinone-8 [cytosol]

27. Trimethylamine N-oxide reductase (menaquinol 8) (TMAOR1), EC 1.6.6.9
   H+ + Menaquinol 8 + Trimethylamine N-oxide → H2O + Menaquinone 8 + trimethylamine  (cytosol)
   Genes: (BD10_RS17695 or BD10_RS08115) and (BD10_RS17690 or BD10_RS08120) and (BD10_RS17685 or BD10_RS08125)
   MetaNetX MNXR26708

28. Trimethylamine N-oxide reductase menaquinol 8 (extracellular) irreversible, periplasmatic (TMAOR1epp)
   H+ [periplasm] + Menaquinol 8 [cytosol] + Trimethylamine N-oxide [periplasm] → H2O [periplasm] + Menaquinone 8 [cytosol] + trimethylamine [periplasm]

29. Trimethylamine N-oxide reductase demethylmenaquinol 8 (extracellular), periplasmatic (TMAOR2epp)
   2-Demethylmenaquinol 8 [cytosol] + H+ [periplasm] + Trimethylamine N-oxide [periplasm] ⇌ 2-Demethylmenaquinone 8 [cytosol] + H2O [periplasm] + trimethylamine [periplasm]

30. Hydrogenase (Demethylmenaquinone-8: 2 protons) (HYD3), EC 1.12.99.6
   2-Demethylmenaquinone 8 + Hydrogen → 2-Demethylmenaquinol 8  (cytosol)
   Genes: (BD10_RS05825 or BD10_RS17125) and (BD10_RS17130 or BD10_RS05810)
   MetaNetX MNXR69268

31. Dimethyl sulfoxide reductase (Demethylmenaquinol 8) (DMSOR2), EC 1.8.5.3
   2-Demethylmenaquinol 8 + Dimethyl sulfoxide → 2-Demethylmenaquinone 8 + Dimethyl sulfide + H2O  (cytosol)
   Genes: (BD10_RS08125 or BD10_RS17685) and (BD10_RS08120 or BD10_RS17690) and (BD10_RS08115 or BD10_RS17695)
   MetaNetX MNXR26772

32. NADH dehydrogenase (demethylmenaquinone-8 & 0 protons) (NADH9), EC 1.6.5.3
   2-Demethylmenaquinone 8 + H+ + NADH → 2-Demethylmenaquinol 8 + NAD+  (cytosol)
   Genes: BD10_RS16035 or WP_001301763.1
   MetaNetX MNXR26765

33. Dimethyl sulfoxide reductase (2-demethylmenaquinone), periplasmatic (DMSORdmqpp)
   2-Demethylmenaquinol 8 [cytosol] + Dimethyl sulfoxide [periplasm] → 2-Demethylmenaquinone 8 [cytosol] + Dimethyl sulfide [periplasm] + H2O [periplasm]

34. Trimethylamine N-oxide reductase (demethylmenaquinol 8) (TMAOR2), EC 1.6.6.9
   2-Demethylmenaquinol 8 + H+ + Trimethylamine N-oxide → 2-Demethylmenaquinone 8 + H2O + trimethylamine  (cytosol)
   Genes: (BD10_RS08125 or BD10_RS17685) and (BD10_RS17690 or BD10_RS08120) and (BD10_RS08115 or BD10_RS17695)
   MetaNetX MNXR26771

35. NADH dehydrogenase (ubiquinone-8 ) (NADH5), EC 1.6.5.3
   H+ + NADH + Ubiquinone-8 → NAD+ + Ubiquinol-8  (cytosol)
   Genes: WP_001301763.1 or BD10_RS16035
   MetaNetX MNXR83430

36. NADH dehydrogenase (ubiquinone-8 & 3.5 protons), periplasmatic (NADH6pp)
   4.5 H+ [cytosol] + NADH [cytosol] + Ubiquinone-8 [cytosol] → 3.5 H+ [periplasm] + NAD+ [cytosol] + Ubiquinol-8 [cytosol]

37. Nitrate reductase (Ubiquinol-8), periplasmatic (NO3R1pp)
   2 H+ [cytosol] + Nitrate [cytosol] + Ubiquinol-8 [cytosol] → H2O [cytosol] + 2 H+ [periplasm] + Nitrite [cytosol] + Ubiquinone-8 [cytosol]

38. Respiratory nitrate reductase, periplasmic (Ubiquinol), periplasmatic (NO3rPuqpp)
   Nitrate [periplasm] + Ubiquinol-8 [cytosol] → H2O [periplasm] + Nitrite [periplasm] + Ubiquinone-8 [cytosol]

39. sn-glycerol 3-phosphate:quinone oxidoreductase (SNG3PQOR)
   Glycerol 3-phosphate + Chinone ⇌ Dihydroxyacetone phosphate + Hydroquinone  (cytosol)
   Genes: WP_000448121.1

Genes: BD10_RS17695, BD10_RS08115, BD10_RS17690, BD10_RS08120, BD10_RS17685, BD10_RS08125, WP_000055981.1, BD10_RS17500, BD10_RS18125, BD10_RS19535, WP_001287049.1, BD10_RS01720, WP_000796310.1, BD10_RS05825, BD10_RS17125, BD10_RS17130, BD10_RS05810, WP_001301763.1, BD10_RS16035, BD10_RS00725, WP_000448121.1